Fatty Acid Degradation in Pseudomonas aeruginosa
Subsystem of Pseudomonas_aeruginosa_RSW15_SEED_model (liaochen1988/Source_code_for_Pseudomonas_Metabolomics_Paper), a genome-scale metabolic model of Pseudomonas aeruginosa. It holds 7 reactions and 26 genes.
The model file names no subsystems; reactions are grouped by the subsystem or pathway that their identifiers have in BiGG, VMH, KEGG or MetaCyc, so a group may be only a fragment of its pathway.

reaction | equation | compartment | EC | gene rule | PMID
(S)-3-Hydroxybutanoyl-CoA:NAD+ oxidoreductase | NAD + (S)-3-Hydroxybutyryl-CoA <=> NADH + H+ + Acetoacetyl-CoA | cytosol_0 | 1.1.1.211, 1.1.1.35 | ((fig|287.6645.peg.4010 or fig|287.6645.peg.3897 or fig|287.6645.peg.2975 or fig|287.6645.peg.6101 or fig|287.6645.peg.2131) and unknown gene) or (fig|287.6645.peg.2131 or fig|287.6645.peg.3897 or fig|287.6645.peg.2975 or fig|287.6645.peg.6101 or fig|287.6645.peg.4010) | -
Acetyl-CoA:acetyl-CoA C-acetyltransferase | 2 Acetyl-CoA <=> CoA + Acetoacetyl-CoA | cytosol_0 | 2.3.1.9 | (fig|287.6645.peg.2976 or fig|287.6645.peg.1634 or fig|287.6645.peg.1120 or fig|287.6645.peg.3898 or fig|287.6645.peg.5592 or fig|287.6645.peg.2132) or (fig|287.6645.peg.3611 or fig|287.6645.peg.3898 or fig|287.6645.peg.1120 or fig|287.6645.peg.2976 or fig|287.6645.peg.1634 or fig|287.6645.peg.1493) | -
Glutaryl-CoA:(acceptor) 2,3-oxidoreductase (decarboxylating) | FAD + H+ + Glutaryl-CoA <=> CO2 + Crotonyl-CoA + FADH2 | cytosol_0 | 1.3.99.7 | fig|287.6645.peg.512 | -
Butanoyl-CoA:oxygen 2-oxidoreductase | Crotonyl-CoA + FADH2 => FAD + H+ + Butyryl-CoA | cytosol_0 | 1.3.3.6, 1.3.8.1, 1.3.99.- | fig|287.6645.peg.3597 | -
(S)-3-Hydroxybutanoyl-CoA hydro-lyase | (S)-3-Hydroxybutyryl-CoA <=> H2O + Crotonyl-CoA | cytosol_0 | 4.2.1.-, 4.2.1.17, 4.2.1.55 | fig|287.6645.peg.2532 or fig|287.6645.peg.4649 or fig|287.6645.peg.5101 or fig|287.6645.peg.3897 or fig|287.6645.peg.1662 or fig|287.6645.peg.2131 or fig|287.6645.peg.2314 or fig|287.6645.peg.6101 | -
primary_alcohol:NAD+ oxidoreductase | NAD + 1-Alcohol <=> NADH + H+ + RCHO | cytosol_0 | 1.1.1.1, 1.1.1.71 | fig|287.6645.peg.6376 or fig|287.6645.peg.4508 or fig|287.6645.peg.3274 or fig|287.6645.peg.6099 or fig|287.6645.peg.3621 or fig|287.6645.peg.3485 | -
(S)-3-Hydroxybutanoyl-CoA 3-epimerase | (S)-3-Hydroxybutyryl-CoA <=> (R)-3-Hydroxybutanoyl-CoA | cytosol_0 | 5.1.2.3 | (fig|287.6645.peg.3897 or fig|287.6645.peg.6101 or fig|287.6645.peg.2131) or (fig|287.6645.peg.2131 or fig|287.6645.peg.3897 or fig|287.6645.peg.6101) | -

Genes: fig|287.6645.peg.4010, fig|287.6645.peg.3897, fig|287.6645.peg.2975, fig|287.6645.peg.6101, fig|287.6645.peg.2131, fig|287.6645.peg.2976, fig|287.6645.peg.1634, fig|287.6645.peg.1120, fig|287.6645.peg.3898, fig|287.6645.peg.5592, fig|287.6645.peg.2132, fig|287.6645.peg.3611, fig|287.6645.peg.1493, fig|287.6645.peg.512, fig|287.6645.peg.3597, fig|287.6645.peg.6376, fig|287.6645.peg.4508, fig|287.6645.peg.3274, fig|287.6645.peg.6099, fig|287.6645.peg.3621, fig|287.6645.peg.3485, fig|287.6645.peg.2532, fig|287.6645.peg.4649, fig|287.6645.peg.5101, fig|287.6645.peg.1662, fig|287.6645.peg.2314